One subsystem of Geobacillus thermoglucosidasius genome-scale model (biosustain/p-thermo), a genome-scale metabolic model of an organism or community that the file does not name: 13 reactions and 15 genes.

1. FAD nucleotidohydrolase, EC 3.6.1.18
   Water + FAD -> AMP + FMN + H+  (cytosol)
   Genes: RTMO03749
   Rhea 13889; KEGG R00160; MetaNetX MNXR99209

2. ATP:FMN adenylyltransferase, EC 2.7.7.2
   ATP + FMN -> Pyrophosphate + FAD  (cytosol)
   Genes: RTMO04541 or RTMO01896
   Rhea 17237; KEGG R00161; MetaNetX MNXR95501

3. FMNH2:NAD+ oxidoreductase, EC 1.5.1.41, 1.5.1.42, 1.5.1.36, 1.5.1.39, 1.5.1.-
   NADH + FMN + H+ -> NAD+ + flavin  (cytosol)
   Genes: RTMO02726 or RTMO02458 or RTMO04489 or RTMO03268 or RTMO00252
   Rhea 21620; KEGG R05705; MetaNetX MNXR99607

4. FMNH2:NADP+ oxidoreductase, EC 1.5.1.38, 1.5.1.39
   NADPH + FMN + H+ -> NADP+ + flavin  (cytosol)
   Genes: RTMO02726 or RTMO02458 or RTMO04489 or RTMO03268 or RTMO00252
   Rhea 21624; KEGG R05706; MetaNetX MNXR99597

5. GTP 7,8-8,9-dihydrolase (diphosphate-forming), EC 3.5.4.25
   3 Water + GTP -> Pyrophosphate + Formate + 2,5-Diamino-6-(5'-phosphoribosylamino)-4-pyrimidineone + 2 H+  (cytosol)
   Genes: RTMO01075
   Rhea 23704; KEGG R00425; MetaNetX MNXR100455

6. 2,5-Diamino-6-hydroxy-4-(5-phosphoribosylamino)-pyrimidine 2-aminohydrolase, EC 3.5.4.26
   Water + 2,5-Diamino-6-(5'-phosphoribosylamino)-4-pyrimidineone + H+ -> Ammonium + 5-Amino-6-(5'-phosphoribosylamino)uracil  (cytosol)
   Genes: RTMO01077
   Rhea 21868; KEGG R03459; MetaNetX MNXR97435

7. 5-amino-6-(5-phosphoribitylamino)uracil:NADP+ 1-oxidoreductase, EC 1.1.1.193
   NADPH + 5-Amino-6-(5'-phosphoribosylamino)uracil + H+ -> NADP+ + 5-Amino-6-(5'-phosphoribitylamino)uracil  (cytosol)
   Genes: RTMO01077
   Rhea 17845; KEGG R03458; MetaNetX MNXR95898

8. Pyrimidine phosphatase, EC 3.1.3.104
   Water + 5-Amino-6-(5'-phosphoribitylamino)uracil -> H+ + Orthophosphate + 4-(1-D-Ribitylamino)-5-amino-2,6-dihydroxypyrimidine  (cytosol)
   Genes: RTMO01959 or RTMO05107
   Rhea 25197; KEGG R07280; MetaNetX MNXR96145

9. 5-amino-6-(D-ribitylamino)uracil butanedionetransferase, EC 2.5.1.78
   3,4-Dihydroxy-2-butanone + 4-(1-D-Ribitylamino)-5-amino-2,6-dihydroxypyrimidine -> 2 Water + H+ + Orthophosphate + 6,7-Dimethyl-8-(1-D-ribityl)lumazine  (cytosol)
   Genes: RTMO12345
   Rhea 26152; KEGG R04457; MetaNetX MNXR97501

10. 6,7-Dimethyl-8-(1-D-ribityl)lumazine:6,7-dimethyl-8-(1-D-ribityl)lumazine 2,3-butanediyltransferase, EC 2.5.1.9
   2 6,7-Dimethyl-8-(1-D-ribityl)lumazine -> Riboflavin + 4-(1-D-Ribitylamino)-5-amino-2,6-dihydroxypyrimidine  (cytosol)
   Genes: RTMO01076 or RTMO01074
   Rhea 20772; KEGG R00066; MetaNetX MNXR103430

11. ATP:riboflavin 5-phosphotransferase, EC 2.7.1.26
   ATP + Riboflavin -> FMN + ADP  (cytosol)
   Genes: RTMO04541 or RTMO01896
   Rhea 14357; KEGG R00549; MetaNetX MNXR103429

12. D-ribulose 5-phosphate formate-lyase (L-3,4-dihydroxybutan-2-one 4-phosphate-forming), EC 4.1.99.12
   D-Ribulose 5-phosphate -> 3,4-Dihydroxy-2-butanone + Formate + H+  (cytosol)
   Genes: RTMO01075
   Rhea 18457; KEGG R07281; MetaNetX MNXR97178

13. Flavin reductase, EC 1.5.1.37, 1.5.1.36, 1.5.1.45
   FAD + NADH + H+ -> NAD+ + FADH2  (cytosol)
   Rhea 30150, 30149; KEGG R09748; MetaNetX MNXR99215

Subsystem: 00740 - Riboflavin metabolism